Tryptophan metabolism in Lactiplantibacillus plantarum
Subsystem of Lactobacillus plantarum strain TL2766 (Tjmoutinho/Lactobacillus), a genome-scale metabolic model of Lactiplantibacillus plantarum. It holds 3 reactions and 2 genes.
The model file names no subsystems; reactions are grouped by the subsystem or pathway that their identifiers have in BiGG, VMH, KEGG or MetaCyc, so a group may be only a fragment of its pathway.

reaction | equation | compartment | EC | gene rule | PMID
rxn03366 | H2O + NADP + 5-(2'-Formylethyl)-4,6-dihydroxypicolinate <=> NADPH + 2 H+ + 5-(2'-Carboxyethyl)-4,6-dihydroxypicolinate | cytosol | 1.2.1.- | 1590_._270_._peg_._2691 | -
rxn03365 | H2O + NAD + 5-(2'-Formylethyl)-4,6-dihydroxypicolinate <=> NADH + 2 H+ + 5-(2'-Carboxyethyl)-4,6-dihydroxypicolinate | cytosol | 1.2.1.- | 1590_._270_._peg_._2691 | -
Indole-3-acetamide amidohydrolase | H2O + Indole-3-acetamide => NH3 + Indoleacetate | cytosol | 3.5.1.4 | 1590_._270_._peg_._1065 | -